# Cardiolipin Biosynthesis CL(20:5(5Z,8Z,11Z,14Z,17Z)/20:2(11Z,14Z)/20:4(5Z,8Z,11Z,14Z)/18:2(9Z,12Z)) (SMP0247289)

Organism: Homo sapiens
Category: Metabolite Pathway / Metabolic

## Summary
Cardiolipin (CL) is an important component of the inner mitochondrial membrane where it constitutes about 20% of the total lipid composition. It is essential for the optimal function of numerous enzymes that are involved in mitochondrial energy metabolism (Wikipedia). Cardiolipin biosynthesis occurs mainly in the mitochondria, but there also exists an alternative synthesis route for CDP-diacylglycerol that takes place in the endoplasmic reticulum. This second route may supplement this pathway. All membrane-localized enzymes are coloured dark green in the image. First, dihydroxyacetone phosphate (or glycerone phosphate) from glycolysis is used by the cytosolic enzyme glycerol-3-phosphate dehydrogenase [NAD(+)] to synthesize sn-glycerol 3-phosphate. Second, the mitochondrial outer membrane enzyme glycerol-3-phosphate acyltransferase esterifies an acyl-group to the sn-1 position of sn-glycerol 3-phosphate to form 1-acyl-sn-glycerol 3-phosphate (lysophosphatidic acid or LPA). Third, the enzyme 1-acyl-sn-glycerol-3-phosphate acyltransferase converts LPA into phosphatidic acid (PA or 1,2-diacyl-sn-glycerol 3-phosphate) by esterifying an acyl-group to the sn-2 position of the glycerol backbone. PA is then transferred to the inner mitochondrial membrane to continue cardiolipin synthesis. Fourth, magnesium-dependent phosphatidate cytidylyltransferase catalyzes the conversion of PA into CDP-diacylglycerol. Fifth, CDP-diacylglycerol--glycerol-3-phosphate 3-phosphatidyltransferase synthesizes phosphatidylglycerophosphate (PGP). Sixth, phosphatidylglycerophosphatase and protein-tyrosine phosphatase dephosphorylates PGP to form phosphatidylglycerol (PG). Last, cardiolipin synthase catalyzes the synthesis of cardiolipin by transferring a phosphatidyl group from a second CDP-diacylglycerol to PG. It requires a divalent metal cation cofactor.

## Reactions among these elements
1. Dihydroxyacetone phosphate + NADH => Glycerol 3-phosphate + NAD; catalysed by Glycerol-3-phosphate dehydrogenase [NAD(+)], cytoplasmic (GPD1)
2. Eicosapentaenoyl-CoA + Glycerol 3-phosphate => Coenzyme A + LysoPA(20:5(5Z,8Z,11Z,14Z,17Z)/0:0); catalysed by Glycerol-3-phosphate acyltransferase (GPAM)

## Proteins
Glycerol-3-phosphate dehydrogenase [NAD(+)], cytoplasmic (GPD1, P21695); 1-Acyl-sn-glycerol-3-phosphate acyltransferase epsilon (AGPAT5, Q9NUQ2); Phosphatidate cytidylyltransferase 2 (CDS2, O95674); CDP-diacylglycerol--glycerol-3-phosphate 3-phosphatidyltransferase, mitochondrial (PGS1, Q32NB8); Phosphatidylglycerophosphatase and protein-tyrosine phosphatase 1 (PTPMT1, Q8WUK0); Cardiolipin synthase (CRLS1, Q9UJA2); Glycerol-3-phosphate acyltransferase

## Genes in the diagram
GPAM

## Metabolites
CDP-DG(20:4(5Z,8Z,11Z,14Z)/18:2(9Z,12Z)); Coenzyme A; Cytidine monophosphate; Cytidine triphosphate; Dihydroxyacetone phosphate; Eicosadienoyl-CoA; Eicosapentaenoyl-CoA; Glycerol 3-phosphate; Hydrogen Ion; LysoPA(20:5(5Z,8Z,11Z,14Z,17Z)/0:0); NAD; NADH; PA(20:5(5Z,8Z,11Z,14Z,17Z)/20:2(11Z,14Z)); PG(16:0/16:0); Phosphate; Pyrophosphate; Water

## References
PMID 16678169, PMID 21173190, PMID 22409430, PMID 16460752, PMID 24549054, PMID 7772607, PMID 14702039, PMID 17974005